One subsystem of Path2Models BMID000000142548, a genome-scale metabolic model of Lactobacillus plantarum ZJ316: 9 reactions and 2 genes.
The model assigns no subsystems; reactions are grouped by the KEGG pathway of their KEGG reaction, so a group may be only a fragment of its pathway. Arrows are two-way because the pipeline did not curate directions.

reaction | equation | compartment | EC | gene rule | PMID
L-Valine:pyruvate aminotransferase | 3-methyl-2-oxobutanoate + L-alanine zwitterion <=> L-valine zwitterion + pyruvate | intracellular | 2.6.1.66 | zj316_2354 | -
pyruvate:2-oxobutanoate acetaldehydetransferase (decarboxylating) | H(+) + 2-oxobutanoate + pyruvate <=> (S)-2-hydroxy-2-ethyl-3-oxobutanoate + CO(2) | intracellular | 2.2.1.6, 4.1.3.18 | zj316_1056 | -
pyruvate:pyruvate acetaldehydetransferase (decarboxylating) | H(+) + 2 pyruvate <=> CO(2) + 2-acetyllactate | intracellular | 2.2.1.6, 4.1.3.18 | zj316_1056 | -
L-Valine:2-oxoglutarate aminotransferase | 3-methyl-2-oxobutanoate + L-glutamate <=> L-valine zwitterion + 2-oxoglutarate | intracellular | 2.6.1.42, 2.6.1.6 | zj316_2354 | -
L-Isoleucine:2-oxoglutarate aminotransferase | 2-oxoglutarate + L-isoleucine zwitterion <=> (S)-3-methyl-2-oxovalerate + L-glutamate | intracellular | 2.6.1.42, 2.6.1.67 | zj316_2354 | -
L-Isoleucine:NAD+ oxidoreductase(deaminating) | H2O + L-isoleucine zwitterion + NAD(+) <=> H(+) + NADH(2-) + NH4(+) + (S)-3-methyl-2-oxovalerate | intracellular | 1.4.1.9 | zj316_2354 | -
L-leucine:NAD+ oxidoreductase (deaminating) | H(+) + NADH(2-) + NH4(+) + 4-methyl-2-oxopentanoate <=> L-leucine zwitterion + H2O + NAD(+) | intracellular | 1.4.1.9 | zj316_2354 | -
L-Leucine:2-oxoglutarate aminotransferase | 4-methyl-2-oxopentanoate + L-glutamate <=> L-leucine zwitterion + 2-oxoglutarate | intracellular | 2.6.1.42, 2.6.1.6, 2.6.1.67 | zj316_2354 | -
L-Valine:NAD+ oxidoreductase(deaminating) | H(+) + NADH(2-) + NH4(+) + 3-methyl-2-oxobutanoate <=> L-valine zwitterion + H2O + NAD(+) | intracellular | 1.4.1.23, 1.4.1.9 | zj316_2354 | -

Subsystem: Valine, leucine and isoleucine biosynthesis